53436.3 (emmamglass/PATHGENN): Amino sugar and nucleotide sugar metabolism
Organism: Treponema pallidum subsp. endemicum
7 reactions and 6 genes.
The model file names no subsystems; reactions are grouped by the subsystem or pathway that their identifiers have in BiGG, VMH, KEGG or MetaCyc, so a group may be only a fragment of its pathway.
The model names genes by KEGG entries, such as nap:C3L23_08285. These are probably homologs, not this organism's own genes.

1. phosphoenolpyruvate:2,4-bis(acetylamino)-2,4,6-trideoxy-beta-L-altropyranose transferase (phosphate-hydrolysing, 2,7-acetylamino-transfering, 2-carboxy-2-oxoethyl-forming), EC 2.5.1.97
   Phosphoenolpyruvate + 2,4-Bis(acetamido)-2,4,6-trideoxy-beta-L-altropyranose + H2O → 5,7-Bis(acetylamino)-3,5,7,9-tetradeoxy-L-glycero-alpha-L-manno-2-nonulopyranosonic acid + Phosphate  (cytosol)
   Genes: nap:C3L23_08285

2. Phosphoenolpyruvate:Udp-N-Acetyl-D-Glucosamine 1-Carboxyvinyl-Transferase, EC 2.5.1.7
   UDP-N-acetylglucosamine + Phosphoenolpyruvate → UDP-N-acetylglucosamine enolpyruvate + Phosphate  (cytosol)
   Genes: tpc:TPECDC2_0029

3. UDP-N-acetylmuramate:NADP+ oxidoreductase, EC 1.1.1.158, 1.3.1.98
   NADP + UDP-MurNAc ⇌ NADPH + H+ + UDP-N-acetylglucosamine enolpyruvate  (cytosol)
   Genes: tpc:TPECDC2_0090

4. UDP-N-acetylmuramate:NADP+ oxidoreductase, EC 1.1.1.158, 1.3.1.98
   UDP-MurNAc + NAD ⇌ NADH + H+ + UDP-N-acetylglucosamine enolpyruvate  (cytosol)
   Genes: tpc:TPECDC2_0090

5. rxn07474, EC 2.6.1.87, 2.6.1.92
   UDP-L-Ara4O + L-Glutamate ⇌ UDP-L-Ara4N + 2-Oxoglutarate  (cytosol)
   Genes: sfc:Spiaf_2221

6. Atp:D-Glucosamine 6-Phosphotransferase, EC 2.7.1.1, 2.7.1.8
   GLUM + ATP ⇌ ADP + H+ + D-Glucosamine phosphate  (cytosol)
   Genes: tpa:TP_0505

7. Udp-N-Acetylglucosamine Hydro-Lyase (Inverting; Udp-2-Acetamido-2,6-Dideoxy-Beta-L-Arabino-Hexos-4-Ulose-Forming), EC 4.2.1.115
   UDP-N-acetylglucosamine → UDP-2-acetamido-2,6-dideoxy-beta-L-arabino-4-hexulose + H2O  (cytosol)
   Genes: halp:DOS48_05285